KBase model GCF_000801275.2: Fructose and mannose metabolism
Organism: Vibrio nigripulchritudo
4 reactions and 8 genes.
The model file names no subsystems; reactions are grouped by the subsystem or pathway that their identifiers have in BiGG, VMH, KEGG or MetaCyc, so a group may be only a fragment of its pathway.

1. ATP:D-fructose-1-phosphate 6-phosphotransferase, EC 2.7.1.56
   ATP + D-fructose-1-phosphate <-> ADP + H+ + D-fructose-1,6-bisphosphate  (cytosol)
   Genes: VIBNI_RS22475
   KEGG R02071

2. D-Fructose 1-phosphate D-glyceraldehyde-3-phosphate-lyase, EC 4.1.2.13
   D-fructose-1-phosphate <-> Glycerone-phosphate + D-Glyceraldehyde  (cytosol)
   Genes: VIBNI_RS00445 and VIBNI_RS02350 and VIBNI_RS10220
   KEGG R02568

3. D-Glucitol:NAD+ 2-oxidoreductase, EC 1.1.1.124, 1.1.1.138, 1.1.1.14
   NAD + Sorbitol <-> NADH + H+ + D-Fructose  (cytosol)
   Genes: VIBNI_RS20605 and VIBNI_RS08030 and VIBNI_RS02320
   KEGG R00875

4. D-Mannitol:NAD+ 2-oxidoreductase, EC 1.1.1.11, 1.1.1.124, 1.1.1.138
   NAD + D-Mannitol <-> NADH + H+ + D-Fructose  (cytosol)
   Genes: VIBNI_RS08020
   KEGG R00868